One subsystem of Path2Models BMID000000141935, a genome-scale metabolic model of Flavobacteriaceae bacterium (strain 3519-10): 16 reactions and 25 genes.
The model assigns no subsystems; reactions are grouped by the KEGG pathway of their KEGG reaction, so a group may be only a fragment of its pathway. Arrows are two-way because the pipeline did not curate directions.

1. Phenylpyruvate:oxygen oxidoreductase (hydroxylating,decarboxylating), EC 1.13.11.27
   CO(2) + (2-hydroxyphenyl)acetate <=> keto-phenylpyruvate + dioxygen  (intracellular)
   Genes: FIC_00444 or MetaCyc_GHFZ_444_MONOMER

2. phenylacetyl-CoA:oxygen oxidoreductase (1,2-epoxidizing), EC 1.14.13.149
   H2O + 2-(1,2-epoxy-1,2-dihydrophenyl)acetyl-CoA + NADP(+) <=> H(+) + dioxygen + phenylacetyl-CoA(4-) + NADPH  (intracellular)
   Genes: FIC_00951 or FIC_02216 or FIC_02217 or FIC_02218 or FIC_02284 or FIC_02286 or MetaCyc_GHFZ_2286_MONOMER

3. L-Phenylalanine:oxygen oxidoreductase (deaminating), EC 1.4.3.2
   H2O + dioxygen + L-phenylalanine <=> NH4(+) + keto-phenylpyruvate + hydrogen peroxide  (intracellular)
   Genes: FIC_00843 or FIC_01345 or FIC_01433 or FIC_02175

4. L-phenylalanine:NAD+ oxidoreductase (deaminating), EC 1.4.1.20, 1.4.1.9
   H2O + NAD(+) + L-phenylalanine <=> H(+) + NADH(2-) + NH4(+) + keto-phenylpyruvate  (intracellular)
   Genes: FIC_00843 or FIC_01345 or FIC_01433 or FIC_02175

5. (S)-3-hydroxyacyl-CoA:NAD+ oxidoreductase, EC 1.1.1.157, 1.1.1.35
   H(+) + NADH(2-) + 3-oxoadipyl-CoA(5-) <=> 3-hydroxyadipyl-CoA + NAD(+)  (intracellular)
   Genes: FIC_00925 or FIC_02220 or MetaCyc_GHFZ_946_MONOMER

6. Phenylethylalcohol:NAD+ oxidoreductase, EC 1.1.1.1, 1.1.1.90
   H(+) + NADH(2-) + phenylacetaldehyde <=> 2-phenylethanol + NAD(+)  (intracellular)
   Genes: MetaCyc_GHFZ_2205_MONOMER

7. acetaldehyde:NAD+ oxidoreductase (CoA-acetylating), EC 1.2.1.10
   H(+) + NADH(2-) + acetyl-CoA(4-) <=> CoA + acetaldehyde + NAD(+)  (intracellular)
   Genes: MetaCyc_GHFZ_1836_MONOMER

8. L-Phenylalanine:2-oxoglutarate aminotransferase, EC 2.6.1.1, 2.6.1.24, 2.6.1.42, 2.6.1.5, 2.6.1.57, 2.6.1.58, 2.6.1.60, 2.6.1.7, 2.6.1.9
   2-oxoglutarate + L-phenylalanine <=> keto-phenylpyruvate + L-glutamate  (intracellular)
   Genes: FIC_00843 or FIC_01345 or FIC_01433 or FIC_02175 or MetaCyc_GHFZ_1345_MONOMER or MetaCyc_GHFZ_2175_MONOMER

9. L-phenylalanine:pyruvate aminotransferase, EC 2.6.1.58
   pyruvate + L-phenylalanine <=> keto-phenylpyruvate + L-alanine zwitterion  (intracellular)
   Genes: FIC_00843 or FIC_01345 or FIC_01433 or FIC_02175

10. R09840, EC 3.1.2.-
   H2O + phenylacetyl-CoA(4-) <=> H(+) + CoA + phenylacetate  (intracellular)
   Genes: FIC_02223

11. N-Benzoylglycine amidohydrolase, EC 3.5.1.32
   benzoate + glycine <=> N-benzoylglycine + H2O  (intracellular)
   Genes: FIC_01065

12. 2-(1,2-epoxy-1,2-dihydrophenyl)acetyl-CoA isomerase, EC 5.3.3.18
   oxepin-CoA <=> 2-(1,2-epoxy-1,2-dihydrophenyl)acetyl-CoA  (intracellular)
   Genes: FIC_02219

13. 2-oxepin-2(3H)-ylideneacetyl-CoA hydrolyase, EC 3.7.1.16
   H2O + oxepin-CoA <=> 3-oxo-5,6-dehydrosuberyl-CoA semialdehyde  (intracellular)
   Genes: FIC_01989

14. 3-oxo-5,6-dehydrosuberyl-CoA semialdehyde:NADP+ oxidoreductase, EC 1.17.1.7
   H2O + 3-oxo-5,6-dehydrosuberyl-CoA semialdehyde + NADP(+) <=> 2 H(+) + 3-oxo-5,6-dehydrosuberyl-CoA + NADPH  (intracellular)
   Genes: FIC_01989

15. R09839
   CoA + 3-oxo-5,6-dehydrosuberyl-CoA <=> acetyl-CoA(4-) + 2,3-didehydroadipoyl-CoA  (intracellular)
   Genes: FIC_02219

16. Succinyl-CoA:acetyl-CoA C-acyltransferase, EC 2.3.1.-, 2.3.1.16, 2.3.1.174
   CoA + 3-oxoadipyl-CoA(5-) <=> acetyl-CoA(4-) + succinyl-CoA(5-)  (intracellular)
   Genes: FIC_00944

Subsystem: Phenylalanine metabolism